Pathway: Aminobenzoate degradation - Bradyrhizobium sp. BWC-3-1
KEGG pathway brah00627
Organism: Bradyrhizobium sp. BWC-3-1
Projected from a reference pathway through KEGG orthologs, so not all of it need apply to this organism.
Only part of this genome's gene assignments is listed here.
Class: Metabolism > Xenobiotics biodegradation and metabolism

[Reactions]
- Benzonitrile => Benzamide. Benzonitrile + H2O <=> Benzamide (R05596, EC 4.2.1.84). Catalysed by nitrile hydratase subunit alpha: nthA (RX329_23105); nitrile hydratase subunit beta: nthB (RX329_23110).
